Bacteroides sp. 3_1_23 (cgj-tang/MAMBO_MCMC_run): Cofactor and Prosthetic Group Biosynthesis
Organism: Bacteroides sp.
75 reactions and 73 genes.
The model file names no subsystems; reactions are grouped by the subsystem or pathway that their identifiers have in BiGG, VMH, KEGG or MetaCyc, so a group may be only a fragment of its pathway.

1. acyl-carrier protein synthase (ACPS1), EC 2.7.8.7
   apoprotein + Coenzyme A => acyl carrier protein + proton + adenosine 3',5'-bismonophosphate(4-)  (cytosol)

2. 8-amino-7-oxononanoate synthase (pimeloyl-ACP) (AOXSr2), EC 2.3.1.47
   L-alanine + proton + Pimeloyl-ACP <=> 8-Amino-7-oxononanoate + acyl carrier protein + carbon dioxide  (cytosol)
   Genes: 457390.3.peg.1324 or 457390.3.peg.212

3. adenosylmethionine-8-amino-7-oxononanoate transaminase (AMAOTr), EC 2.6.1.62
   8-Amino-7-oxononanoate + S-Adenosyl-L-methionine <=> S-Adenosyl-4-methylthio-2-oxobutanoate + 7,8-Diaminononanoate  (cytosol)
   Genes: 0000000.0.peg.1323

4. dethiobiotin synthase (DBTS), EC 6.3.3.3
   ATP + carbon dioxide + 7,8-Diaminononanoate => ADP + Dethiobiotin + 3 proton + hydrogenphosphate  (cytosol)
   Genes: 0000000.0.peg.1327

5. Biotin synthase (BTS4), EC 2.8.1.6
   S-Adenosyl-L-methionine + Dethiobiotin + Sulfur => Biotin + 5-Deoxyadenosine + proton + L-methionine  (cytosol)
   Genes: 0000000.0.peg.1323

6. 8-amino-7-oxononanoate synthase (AOXSr), EC 2.3.1.47
   L-alanine + proton + Pimeloyl-CoA <=> 8-Amino-7-oxononanoate + carbon dioxide + Coenzyme A  (cytosol)
   Genes: 0000000.0.peg.1324 or 0000000.0.peg.212

7. 4-amino-4-deoxychorismate synthase (ADCS), EC 2.6.1.85
   chorismate + L-glutamine => 4-amino-4-deoxychorismate + L-glutamate(1-)  (cytosol)
   Genes: 0000000.0.peg.473 or 0000000.0.peg.4736 or 0000000.0.peg.4736

8. 4-aminobenzoate synthase (ADCL), EC 4.1.3.38
   4-amino-4-deoxychorismate => 4-Aminobenzoate + proton + pyruvate  (cytosol)
   Genes: 0000000.0.peg.472

9. dihydropteroate synthase (DHPS2), EC 2.5.1.15
   4-Aminobenzoate + 6-hydroxymethyl-dihydropterin pyrophosphate => Dihydropteroate + Diphosphate  (cytosol)
   Genes: 457390.3.peg.2816

10. dihydrofolate synthase (DHFS), EC 6.3.2.12
   ATP + Dihydropteroate + L-glutamate(1-) => ADP + 7,8-Dihydrofolate + proton + hydrogenphosphate  (cytosol)
   Genes: 0000000.0.peg.3947

11. dihydrofolate reductase (DHFR), EC 1.5.1.3
   7,8-Dihydrofolate + proton + Nicotinamide adenine dinucleotide phosphate - reduced <=> Nicotinamide adenine dinucleotide phosphate + 5,6,7,8-Tetrahydrofolate  (cytosol)
   Genes: 0000000.0.peg.1105 or 0000000.0.peg.3486

12. 1-deoxy-D-xylulose 5-phosphate synthase (DXPS), EC 4.1.3.37
   Glyceraldehyde 3-phosphate + proton + pyruvate => carbon dioxide + 1-deoxy-D-xylulose 5-phosphate  (cytosol)
   Genes: 0000000.0.peg.1279 or 0000000.0.peg.1668

13. Pyridoxine 5-phosphate synthase (PDX5PS), EC 2.6.99.2
   1-deoxy-D-xylulose 5-phosphate + Nicotinamide adenine dinucleotide + O-Phospho-4-hydroxy-L-threonine => carbon dioxide + 2 Water + proton + Nicotinamide adenine dinucleotide - reduced + Pyridoxine 5'-phosphate + hydrogenphosphate  (cytosol)
   Genes: 457390.3.peg.4028

14. pyridoxine 5-phosphate oxidase (anaerboic (PDX5PO2), EC 1.4.3.5
   Nicotinamide adenine dinucleotide + Pyridoxine 5'-phosphate => proton + Nicotinamide adenine dinucleotide - reduced + Pyridoxal 5'-phosphate  (cytosol)
   Genes: 457390.3.peg.1554

15. thiazole phosphate synthesis (THZPSN)
   ATP + L-cysteine + 1-deoxy-D-xylulose 5-phosphate + L-tyrosine => 4-Hydroxy-benzyl alcohol + 4-Methyl-5-(2-phosphoethyl)-thiazole + L-alanine + AMP + carbon dioxide + Water + proton + Diphosphate  (cytosol)
   Genes: 0000000.0.peg.749 and 0000000.0.peg.751 and 0000000.0.peg.753 and 0000000.0.peg.754

16. thiamine-phosphate diphosphorylase (TMPPP), EC 2.5.1.3
   2-Methyl-4-amino-5-hydroxymethylpyrimidine diphosphate + 4-Methyl-5-(2-phosphoethyl)-thiazole + proton => Diphosphate + Thiamin monophosphate  (cytosol)
   Genes: 0000000.0.peg.750 or 0000000.0.peg.755

17. thiamine-phosphate kinase (TMPK), EC 2.7.4.16
   ATP + Thiamin monophosphate => ADP + Thiamine diphosphate  (cytosol)
   Genes: 0000000.0.peg.3122

18. Glutamyl-tRNA synthetase (GLUTRS), EC 6.1.1.17
   ATP + L-glutamate(1-) + tRNA (Glu) => AMP + L-Glutamyl-tRNA(Glu) + Diphosphate  (cytosol)
   Genes: 0000000.0.peg.687

19. O-Phospho-4-hydroxy-L-threonine:2-oxoglutarate aminotransferase (OHPBAT), EC 2.6.1.52
   L-glutamate(1-) + 2-Oxo-3-hydroxy-4-phosphobutanoate <=> 2-Oxoglutarate + O-Phospho-4-hydroxy-L-threonine  (cytosol)
   Genes: 0000000.0.peg.2342

20. 4-Hydroxy-L-threonine synthase (4HTHRS), EC 4.2.3.1
   Water + O-Phospho-4-hydroxy-L-threonine => 4-Hydroxy-L-threonine + hydrogenphosphate  (cytosol)
   Genes: 0000000.0.peg.3189

21. 4-amino-2-methyl-5-phosphomethylpyrimidine synthetase (AMPMS2)
   5-amino-1-(5-phospho-D-ribosyl)imidazole + Water + Nicotinamide adenine dinucleotide => 4-Amino-2-methyl-5-phosphomethylpyrimidine + 2 Formate + 3 proton + Nicotinamide adenine dinucleotide - reduced  (cytosol)
   Genes: 457390.3.peg.752

22. phosphomethylpyrimidine kinase (PMPK), EC 2.7.4.7
   4-Amino-2-methyl-5-phosphomethylpyrimidine + ATP => 2-Methyl-4-amino-5-hydroxymethylpyrimidine diphosphate + ADP  (cytosol)
   Genes: 0000000.0.peg.442

23. 5-amino-6-(5-phosphoribosylamino)uracil reductase (APRAUR), EC 1.1.1.193
   5-Amino-6-(5-phosphoribosylamino)uracil + proton + Nicotinamide adenine dinucleotide phosphate - reduced => 5-Amino-6-(5-phosphoribitylamino)uracil + Nicotinamide adenine dinucleotide phosphate  (cytosol)
   Genes: 0000000.0.peg.2882

24. pyrimidine phosphatase (PMDPHT), EC 3.1.3.-
   5-Amino-6-(5-phosphoribitylamino)uracil + Water => 4-(1-D-Ribitylamino)-5-aminouracil + hydrogenphosphate  (cytosol)

25. riboflavin synthase (RBFSa), EC 2.5.1.9
   4-(1-D-Ribitylamino)-5-aminouracil + 3,4-dihydroxy-2-butanone 4-phosphate => 6,7-Dimethyl-8-(1-D-ribityl)lumazine + 2 Water + hydrogenphosphate  (cytosol)
   Genes: 0000000.0.peg.4397

26. riboflavin synthase (RBFSb), EC 2.5.1.9
   2 6,7-Dimethyl-8-(1-D-ribityl)lumazine => 4-(1-D-Ribitylamino)-5-aminouracil + Riboflavin  (cytosol)
   Genes: 0000000.0.peg.3963

27. riboflavin kinase (RBFK), EC 2.7.1.26
   ATP + Riboflavin => ADP + FMN + proton  (cytosol)
   Genes: 0000000.0.peg.3034

28. FMN adenylyltransferase (FMNAT), EC 2.7.7.2
   ATP + FMN + proton => Flavin adenine dinucleotide oxidized + Diphosphate  (cytosol)
   Genes: 0000000.0.peg.3034

29. FMN reductase (FMNRx2), EC 1.5.1.29
   FMN + proton + Nicotinamide adenine dinucleotide phosphate - reduced => Reduced FMN + Nicotinamide adenine dinucleotide phosphate  (cytosol)
   Genes: 0000000.0.peg.1291 or 0000000.0.peg.3368

30. aspartate 1-decarboxylase (ASP1DC), EC 4.1.1.15
   L-aspartate(1-) + proton => beta-alanine + carbon dioxide  (cytosol)
   Genes: 0000000.0.peg.4419

31. pantothenate synthase (PANTS), EC 6.3.2.1
   beta-alanine + ATP + (R)-Pantoate => AMP + proton + (R)-Pantothenate + Diphosphate  (cytosol)
   Genes: 0000000.0.peg.4418

32. pantothenate kinase (PNTK), EC 2.7.1.33
   ATP + (R)-Pantothenate => D-4'-Phosphopantothenate + ADP + proton  (cytosol)
   Genes: 0000000.0.peg.4510

33. L-aspartate oxidase (ASPO5), EC 1.4.3.16
   L-aspartate(1-) + Fumarate => proton + Iminoaspartate + Succinate  (cytosol)

34. quinolinate synthase (QULNS), EC 4.1.99.-
   Dihydroxyacetone phosphate + Iminoaspartate => 2 Water + hydrogenphosphate + quinolinate(2-)  (cytosol)
   Genes: 0000000.0.peg.2025

35. nicotinate-nucleotide diphosphorylase (carboxylating) (NNDPR), EC 2.4.2.19
   2 proton + 5-Phospho-alpha-D-ribose 1-diphosphate + quinolinate(2-) => carbon dioxide + Nicotinate D-ribonucleotide + Diphosphate  (cytosol)
   Genes: 0000000.0.peg.1541

36. Nicotinate-nucleotide dimethylbenzimidazole phosphoribosyltransferase (NNDMBRT), EC 2.4.2.21
   5,6-Dimethylbenzimidazole + Nicotinate D-ribonucleotide => N1-(5-Phospho-alpha-D-ribosyl)-5,6-dimethylbenzimidazole + proton + Nicotinate  (cytosol)
   Genes: 0000000.0.peg.3426

37. alpha-ribazole 5-phosphate phosphatase (RZ5PP), EC 3.1.3.-
   N1-(5-Phospho-alpha-D-ribosyl)-5,6-dimethylbenzimidazole + Water => hydrogenphosphate + N1-(alpha-D-ribosyl)-5,6-dimethylbenzimidazole  (cytosol)
   Genes: 0000000.0.peg.3424

38. Adenosylcobalamin 5-phosphate synthase (ADOCBLS), EC 3.1.3.73
   Adenosine-GDP-cobinamide + N1-(alpha-D-ribosyl)-5,6-dimethylbenzimidazole => Adenosylcobalamin + GMP + proton  (cytosol)
   Genes: 0000000.0.peg.3425

39. cob(I)alamin adenosyltransferase (CBLAT), EC 2.5.1.17
   ATP + Cob(I)alamin + proton <=> Adenosylcobalamin + triphosphate(5-)  (cytosol)
   Genes: 0000000.0.peg.701

40. Cobinamide adenyltransferase (CBIAT), EC 2.5.1.17
   ATP + Cobinamide + proton <=> Adenosyl cobinamide + triphosphate(5-)  (cytosol)
   Genes: 0000000.0.peg.701

41. Adenosyl cobinamide kinase (ADOCBIK), EC 2.7.1.156
   Adenosyl cobinamide + ATP => Adenosyl cobinamide phosphate + ADP + proton  (cytosol)
   Genes: 0000000.0.peg.3427

42. Adenosyl cobinamide phosphate guanyltransferase (ACBIPGT), EC 2.7.1.156
   Adenosyl cobinamide phosphate + GTP + proton => Adenosine-GDP-cobinamide + Diphosphate  (cytosol)
   Genes: 0000000.0.peg.3427

43. L-aspartate oxidase (ASPO6), EC 1.4.3.16
   L-aspartate(1-) + O2 => Hydrogen peroxide + proton + Iminoaspartate  (cytosol)
   Genes: 0000000.0.peg.2074

44. 3,4-Dihydroxy-2-butanone-4-phosphate synthase (DB4PS), EC 4.1.99.12
   D-ribulose 5-phosphate(2-) => 3,4-dihydroxy-2-butanone 4-phosphate + Formate + proton  (cytosol)
   Genes: 0000000.0.peg.3175

45. dephospho-CoA kinase (DPCOAK), EC 2.7.1.24
   ATP + Dephospho-CoA => ADP + Coenzyme A + proton  (cytosol)
   Genes: 0000000.0.peg.3830

46. Erythrose 4-phosphate dehydrogenase (E4PD), EC 1.2.1.72
   D-Erythrose 4-phosphate + Water + Nicotinamide adenine dinucleotide <=> 4-Phospho-D-erythronate + 2 proton + Nicotinamide adenine dinucleotide - reduced  (cytosol)
   Genes: 0000000.0.peg.4407

47. Erythronate 4-phosphate (4per) dehydrogenase (PERD), EC 1.1.1.290
   4-Phospho-D-erythronate + Nicotinamide adenine dinucleotide <=> proton + Nicotinamide adenine dinucleotide - reduced + 2-Oxo-3-hydroxy-4-phosphobutanoate  (cytosol)
   Genes: 0000000.0.peg.2508

48. GTP cyclohydrolase I (GTPCI), EC 3.5.4.16
   GTP + Water => 7,8-dihydroneopterin 3'-triphosphate(4-) + Formate + proton  (cytosol)
   Genes: 0000000.0.peg.4041

49. GTP diphosphokinase (GTPDPK), EC 2.7.6.5
   ATP + GTP => AMP + Guanosine 3-diphosphate 5-triphosphate + proton  (cytosol)
   Genes: 0000000.0.peg.4141 or 0000000.0.peg.587

50. hydroxymethylpyrimidine kinase (ATP) (HMPK1), EC 2.7.1.49
   4-Amino-5-hydroxymethyl-2-methylpyrimidine + ATP => 4-Amino-2-methyl-5-phosphomethylpyrimidine + ADP + proton  (cytosol)
   Genes: 0000000.0.peg.442

51. 6-hydroxymethyl-dihydropterin pyrophosphokinase (HPPK2), EC 2.7.6.3
   6-hydroxymethyl dihydropterin + ATP => 6-hydroxymethyl-dihydropterin pyrophosphate + AMP + proton  (cytosol)
   Genes: 457390.3.peg.2098 or 457390.3.peg.491

52. isochorismate synthase (ICHORS), EC 5.4.99.6
   chorismate <=> Isochorismate  (cytosol)
   Genes: 0000000.0.peg.1182 or 0000000.0.peg.1182

53. Malonyl-CoA methyltransferase BioC (MALCOAMT), EC 2.1.1.197
   S-Adenosyl-L-methionine + Malonyl-CoA => S-Adenosyl-L-homocysteine + Malonyl-CoA methyl ester  (cytosol)

54. 2-C-methyl-D-erythritol 4-phosphate cytidylyltransferase (MEPCT), EC 2.7.7.60
   2-C-methyl-D-erythritol 4-phosphate + CTP + proton => 4-(cytidine 5-diphospho)-2-C-methyl-D-erythritol + Diphosphate  (cytosol)
   Genes: 0000000.0.peg.4033

55. 4-(cytidine 5-diphospho)-2-C-methyl-D-erythritol kinase (CDPMEK), EC 2.7.1.148
   4-(cytidine 5-diphospho)-2-C-methyl-D-erythritol + ATP => 2-phospho-4-(cytidine 5-diphospho)-2-C-methyl-D-erythritol + ADP + proton  (cytosol)
   Genes: 0000000.0.peg.779

56. 2-C-methyl-D-erythritol 2,4-cyclodiphosphate synthase (MECDPS), EC 4.6.1.12
   2-phospho-4-(cytidine 5-diphospho)-2-C-methyl-D-erythritol => 2-C-methyl-D-erythritol 2,4-cyclodiphosphate + CMP  (cytosol)
   Genes: 0000000.0.peg.4006

57. 2C-methyl-D-erythritol 2,4 cyclodiphosphate dehydratase (MECDPDH2), EC 1.17.7.1
   2-C-methyl-D-erythritol 2,4-cyclodiphosphate + Nicotinamide adenine dinucleotide - reduced => 1-hydroxy-2-methyl-2-(E)-butenyl 4-diphosphate + Water + Nicotinamide adenine dinucleotide  (cytosol)
   Genes: 0000000.0.peg.3050

58. 1-hydroxy-2-methyl-2-(E)-butenyl 4-diphosphate reductase (dmpp) (DMPPS), EC 1.17.1.2
   1-hydroxy-2-methyl-2-(E)-butenyl 4-diphosphate + proton + Nicotinamide adenine dinucleotide - reduced => Dimethylallyl diphosphate + Water + Nicotinamide adenine dinucleotide  (cytosol)
   Genes: 0000000.0.peg.3473

59. dimethylallyltranstransferase (DMATT), EC 2.5.1.1
   Dimethylallyl diphosphate + Isopentenyl diphosphate => Geranyl diphosphate + Diphosphate  (cytosol)
   Genes: 0000000.0.peg.2138 or 0000000.0.peg.3476

60. geranyltranstransferase (GRTT), EC 2.5.1.10
   Geranyl diphosphate + Isopentenyl diphosphate => Farnesyl diphosphate + Diphosphate  (cytosol)
   Genes: 0000000.0.peg.2138 or 0000000.0.peg.3476

61. Undecaprenyl diphosphate synthase (UDCPDPS), EC 2.5.1.31
   Farnesyl diphosphate + 8 Isopentenyl diphosphate => 8 Diphosphate + Undecaprenyl diphosphate  (cytosol)

62. isopentenyl-diphosphate D-isomerase (IPDDI), EC 5.3.3.2
   Isopentenyl diphosphate <=> Dimethylallyl diphosphate  (cytosol)
   Genes: 0000000.0.peg.4103

63. 1-hydroxy-2-methyl-2-(E)-butenyl 4-diphosphate reductase (ipdp) (IPDPS), EC 1.17.1.2
   1-hydroxy-2-methyl-2-(E)-butenyl 4-diphosphate + proton + Nicotinamide adenine dinucleotide - reduced => Water + Isopentenyl diphosphate + Nicotinamide adenine dinucleotide  (cytosol)
   Genes: 0000000.0.peg.3473

64. 3-methyl-2-oxobutanoate hydroxymethyltransferase (MOHMT), EC 2.1.2.11
   3-methyl-2-oxobutanoate + Water + 5,10-Methylenetetrahydrofolate => 2-Dehydropantoate + 5,6,7,8-Tetrahydrofolate  (cytosol)
   Genes: 0000000.0.peg.589

65. NAD kinase (NADK), EC 2.7.1.23
   ATP + Nicotinamide adenine dinucleotide => ADP + proton + Nicotinamide adenine dinucleotide phosphate  (cytosol)
   Genes: 0000000.0.peg.4027

66. NAD synthase (nh3) (NADS1), EC 6.3.1.5
   ATP + Deamino-NAD+ + Ammonium => AMP + proton + Nicotinamide adenine dinucleotide + Diphosphate  (cytosol)
   Genes: 0000000.0.peg.992

67. phosphopantothenoylcysteine decarboxylase (PPCDC), EC 4.1.1.36
   N-((R)-4-Phosphopantothenoyl)-L-cysteine + proton => carbon dioxide + Pantetheine 4'-phosphate  (cytosol)
   Genes: 0000000.0.peg.1231

68. guanosine-3,5-bis(diphosphate) 3-diphosphatase (PPGPPDP), EC 3.1.7.2
   Water + Guanosine 3,5-bis(diphosphate) => GDP + Diphosphate  (cytosol)
   Genes: 0000000.0.peg.4141

69. pyridoxamine kinase (PYDAMK), EC 4.2.3.12
   ATP + Pyridoxamine => ADP + proton + Pyridoxamine 5'-phosphate  (cytosol)
   Genes: 0000000.0.peg.3712

70. pyridoxal kinase (PYDXK), EC 1.4.3.6
   ATP + Pyridoxal => ADP + proton + Pyridoxal 5'-phosphate  (cytosol)
   Genes: 0000000.0.peg.3712

71. pyridoxine kinase (PYDXNK), EC 3.4.2.1
   ATP + Pyridoxine => ADP + proton + Pyridoxine 5'-phosphate  (cytosol)
   Genes: 0000000.0.peg.3712

72. O-succinylbenzoate-CoA synthase (SUCBZS), EC 4.2.1.-
   2-Succinyl-6-hydroxy-2,4-cyclohexadiene-1-carboxylate => Water + o-Succinylbenzoate  (cytosol)
   Genes: 0000000.0.peg.1179

73. o-succinylbenzoate-CoA ligase (SUCBZL), EC 6.2.1.26
   ATP + Coenzyme A + o-Succinylbenzoate => AMP + Diphosphate + O-Succinylbenzoyl-CoA  (cytosol)
   Genes: 0000000.0.peg.1178

74. naphthoate synthase (NPHS), EC 4.1.3.36
   O-Succinylbenzoyl-CoA => Coenzyme A + 1,4-Dihydroxy-2-naphthoate  (cytosol)
   Genes: 0000000.0.peg.1180

75. 1,4-dihydroxy-2-naphthoate octaprenyltransferase (DHNAOT4), EC 2.5.1.74
   1,4-Dihydroxy-2-naphthoate + proton + all-trans-Octaprenyl diphosphate => 2-Demethylmenaquinol 8 + carbon dioxide + Diphosphate  (cytosol)
   Genes: 0000000.0.peg.3585

Genes: 0000000.0.peg.3189, 0000000.0.peg.3427, 0000000.0.peg.472, 0000000.0.peg.473, 0000000.0.peg.4736, 0000000.0.peg.3425, 0000000.0.peg.1323, 457390.3.peg.752, 0000000.0.peg.1324, 0000000.0.peg.212, 457390.3.peg.1324, 457390.3.peg.212, 0000000.0.peg.2882, 0000000.0.peg.4419, 0000000.0.peg.2074, 0000000.0.peg.701, 0000000.0.peg.779, 0000000.0.peg.3175, 0000000.0.peg.1327, 0000000.0.peg.1105, 0000000.0.peg.3486, 0000000.0.peg.3947, 0000000.0.peg.3585, 457390.3.peg.2816, 0000000.0.peg.2138, 0000000.0.peg.3476, 0000000.0.peg.3473, 0000000.0.peg.3830, 0000000.0.peg.1279, 0000000.0.peg.1668, 0000000.0.peg.4407, 0000000.0.peg.3034, 0000000.0.peg.1291, 0000000.0.peg.3368, 0000000.0.peg.687, 0000000.0.peg.4041, 0000000.0.peg.4141, 0000000.0.peg.587, 0000000.0.peg.442, 457390.3.peg.2098, 457390.3.peg.491, 0000000.0.peg.1182, 0000000.0.peg.4103, 0000000.0.peg.3050, 0000000.0.peg.4006, 0000000.0.peg.4033, 0000000.0.peg.589, 0000000.0.peg.4027, 0000000.0.peg.992, 0000000.0.peg.3426, 0000000.0.peg.1541, 0000000.0.peg.1180, 0000000.0.peg.2342, 0000000.0.peg.4418, 457390.3.peg.1554, 457390.3.peg.4028, 0000000.0.peg.2508, 0000000.0.peg.4510, 0000000.0.peg.1231, 0000000.0.peg.3712, 0000000.0.peg.2025, 0000000.0.peg.4397, 0000000.0.peg.3963, 0000000.0.peg.3424, 0000000.0.peg.1178, 0000000.0.peg.1179, 0000000.0.peg.749, 0000000.0.peg.751, 0000000.0.peg.753, 0000000.0.peg.754, 0000000.0.peg.3122, 0000000.0.peg.750, 0000000.0.peg.755